One subsystem of BOFsensitivity_HTf1 (jdtibochab/sensitivityAnalysis), a genome-scale metabolic model of an organism or community that the file does not name: 26 reactions.

Boundary reactions, chloroplast, leaves the system: Apotransferrin; Sodium; Nitric oxide; photon (417 to 472 nm, indigo/blue); Photon (451 to 526 nm, blue/green); photon (608 to 666 nm, orange/red).
Boundary reactions, cytoplasm, leaves the system: Asn(-b1)GlcNAc(4-b1)GlcNAc(4-b1)Man[(6-a1)Man](3-a1)Man; Calcitriol; Ferricytochrome b5; Homocarnosine; L-Leucyl-tRNA(Leu); Sodium; photon (281 to 306 nm, UVB).
Boundary reactions, mitochondria, leaves the system: (R)-3-Hydroxybutanoate; L-Glutamate 5-semialdehyde; Sodium; Ureidoglycine; (-)-Ureidoglycolate.
Boundary reactions, glyoxysome, leaves the system: (R)-3-Hydroxybutanoate; Sodium.
Boundary reactions, chloroplast, closed by default: Isocitrate.
Boundary reactions, thylakoid, leaves the system: O2 (Dummy metabolite to resolve Type IV path); photon (406 to 454 nm, indigo/blue); photon (378 to 482 nm, violet/blue); photon (659 to 684 nm, red); photon (662 to 691 nm, red).

Subsystem: Demand